One subsystem of 1496.2543.PATRIC.KEGGprot.bhi (csbl/cdifficile_diet_interactions), a genome-scale metabolic model of an organism or community that the file does not name: 15 reactions and 31 genes.
The model file names no subsystems; reactions are grouped by the subsystem or pathway that their identifiers have in BiGG, VMH, KEGG or MetaCyc, so a group may be only a fragment of its pathway.
Gene identifiers with a prefix, such as cdf:CD630_01750, appear to be sequence matches in KEGG and can belong to other species.

reaction | equation | compartment | EC | gene rule | PMID
carbon-monoxide,water:ferredoxin oxidoreductase | CO2 + 3 H+ + Reducedferredoxin ⇌ H2O + CO + Oxidizedferredoxin | cytosol | 1.2.7.4 | cdf:CD630_01750 or dhy:DESAM_22496 or tfr:BR63_06570 or cdc:CD196_0661 or cdf:CD630_01740 or twi:Thewi_0374 | -
Carbon Monoxide Dehydrogenase/Acetyl-Coa Synthase (Codh/Acs) | 5-Methyl-H4MPT + CoA + CO → Acetyl-CoA + H+ + H4MPT | cytosol | 1.2.7.4, 1.2.99.2, 2.1.1.- | cdf:CD630_07260 or cdf:CD630_07250 | -
5,10-methylenetetrahydromethanopterin:glycine hydroxymethyltransferase | H4MPT + L-Serine ⇌ 5,10-Methylenetetrahydromethanopterin + H2O + Glycine | cytosol | 2.1.2.-, 2.1.2.1 | cdf:CD630_28340 or cdc:CD196_2568 | -
Coenzyme B:coenzyme M:methanophenazine oxidoreductase | CoM-S-S-CoB + Dihydromethanophenazine ⇌ HTP + Methanophenazine + CoM | cytosol | 1.8.98.1 | mhaz:BHR79_08975 | -
dimethylamine:5-hydroxybenzimidazolylcobamide Co-methyltransferase | (CH3)2NH + CoM ⇌ Methanamine + Methyl CoM | cytosol | 2.1.1.249 | psor:RSJ16_09065 | -
Methylamine:L-glutamate N-methyltransferase | L-Glutamate + Methanamine ⇌ N-Methyl-L-glutamate + NH3 | cytosol | 2.1.1.21 | cdc:CD196_0777 | -
Fructose-Bisphosphate Aldolase, Putative | Glycerone-phosphate + Glyceraldehyde3-phosphate ⇌ D-fructose-1,6-bisphosphate | cytosol | 4.1.2.13 | cdc:CD196_0388 or cdc:CD196_2932 | -
Fructose-1,6-Bisphosphatase, Putative / D-Fructose-1,6-Bisphosphate 1-Phosphohydrolase, Putative / Fbpase, Putative | D-fructose-1,6-bisphosphate + H2O ⇌ Phosphate + D-fructose-6-phosphate | cytosol | 3.1.3.11 | cdc:CD196_1051 | -
D-Arabino-Hex-3-Ulose-6-Phosphate Isomerase | D-arabino-6-Phospho-hex-3-ulose ⇌ D-fructose-6-phosphate | cytosol | 5.3.1.27 | metz:METMT2_0695 or mfv:Mfer_1158 or ast:Asulf_00165 | -
Phosphofructokinase | ATP + D-fructose-6-phosphate ⇌ ADP + H+ + D-fructose-1,6-bisphosphate | cytosol | 2.7.1.11 | cdf:CD630_31100 or cdf:CD630_33950 or pdc:CDIF630_03359 | -
rxn07849 | Formylmethanofuran + H2O ⇌ Methanofuran + Formate | cytosol | 1.2.99.5 | dth:DICTH_1969 or pdc:CDIF630_00293 or dfl:DFE_1350 | -
Formate dehydrogenase (NADP+) | NADP + Formate → NADPH + CO2 | cytosol | 1.17.1.10, 1.2.1.43 | chy:CHY_0733 or psel:GM415_12865 | -
(2S)-Lactyl-2-Diphospho-5'-Guanosine:7,8-Didemethyl-8-Hydroxy-5-Deazariboflavin Lactylphosphotransferase | 7,8-didemethyl-8-hydroxy-5-deazariboflavin + lactyl-(2)-diphospho-(5')-guanosine → 10-[(2S,3S,4R)-5-{[(1S)-1-carboxylatoethyl phosphonato]oxy}-2,3,4-trihydroxypentyl]-8-hydroxy- 2,4-dioxo-2H,3H,4H,10H-pyrimido[4,5-b]quinolin-3-ide + H+ + GMP | cytosol | 2.7.8.28 | mfv:Mfer_0319 | -
L-glutamate:coenzyme F420-0 ligase (GDP-forming) | 10-[(2S,3S,4R)-5-{[(1S)-1-carboxylatoethyl phosphonato]oxy}-2,3,4-trihydroxypentyl]-8-hydroxy- 2,4-dioxo-2H,3H,4H,10H-pyrimido[4,5-b]quinolin-3-ide + L-Glutamate + GTP → Coenzyme F420-1 + Phosphate + GDP + H+ | cytosol | 6.3.2.31 | rxy:Rxyl_0973 or kbs:EPA93_18905 or mst:Msp_1402 | -
L-glutamate:coenzyme F420-1 ligase (GDP-forming) | Coenzyme F420-1 + L-Glutamate + GTP → Coenzyme F420 + Phosphate + GDP + H+ | cytosol | 6.3.2.34 | rxy:Rxyl_0973 or kbs:EPA93_18905 or mst:Msp_1402 | -

Subsystem: Methane metabolism